One carbon pool by folate in Gardnerella vaginalis
Subsystem of 2702.167 (emmamglass/Gardnerella_Pangenome), a genome-scale metabolic model of Gardnerella vaginalis. It holds 14 reactions and 9 genes.
The model file names no subsystems; reactions are grouped by the subsystem or pathway that their identifiers have in BiGG, VMH, KEGG or MetaCyc, so a group may be only a fragment of its pathway.
The model names genes by KEGG entries, such as lpil:LIP_0154. These are probably homologs, not this organism's own genes.

1. 5-Formyltetrahydrofolate Cyclo-Ligase, EC 6.3.3.2
   ATP + 5-Formyltetrahydrofolate -> ADP + Phosphate + 5-10-Methenyltetrahydrofolate  (cytosol)
   Genes: lpil:LIP_0154

2. Methenyltetrahydrofolate Cyclohydrolase, EC 3.5.4.9
   H+ + 10-Formyltetrahydrofolate <-> 5-10-Methenyltetrahydrofolate + H2O  (cytosol)
   Genes: gvg:HMPREF0421_20985

3. Methylenetetrahydrofolate Dehydrogenase (Nadp+), EC 1.5.1.5
   NADPH + 5-10-Methenyltetrahydrofolate <-> 5-10-Methylenetetrahydrofolate + NADP  (cytosol)
   Genes: gvg:HMPREF0421_20985

4. 5-Methyltetrahydrofolate:Nad+ Oxidoreductase, EC 1.5.1.20
   NADH + H+ + 5-10-Methylenetetrahydrofolate <-> NAD + 5-Methyltetrahydrofolate  (cytosol)
   Genes: gvh:HMPREF9231_0818

5. 5,10-methylenetetrahydrofolate reductase (FADH)-(NADP), EC 1.5.1.20
   NADPH + H+ + 5-10-Methylenetetrahydrofolate <-> NADP + 5-Methyltetrahydrofolate  (cytosol)
   Genes: gvh:HMPREF9231_0818

6. N2-Formyl-N1-(5-phospho-D-ribosyl)glycinamide formyltransferase, EC 2.1.2.2
   2 H+ + Tetrahydrofolate + N-Formyl-GAR <-> GAR + H2O + 5-10-Methenyltetrahydrofolate  (cytosol)
   Genes: gvg:HMPREF0421_20872

7. 5,6,7,8-Tetrahydrofolate:Nadp+ Oxidoreductase, EC 1.5.1.3
   Folate + 2 NADPH + 2 H+ <-> 2 NADP + Tetrahydrofolate  (cytosol)
   Genes: gvg:HMPREF0421_20548

8. 5,6,7,8-tetrahydrofolate:NADP+ oxidoreductase, EC 1.5.1.3
   NADP + Tetrahydrofolate <-> NADPH + H+ + Dihydrofolate  (cytosol)
   Genes: gvg:HMPREF0421_20548

9. Dihydrofolate:NAD+ oxidoreductase, EC 1.5.1.3
   Dihydrofolate + NAD <-> NADH + H+ + Folate  (cytosol)
   Genes: gvg:HMPREF0421_20548

10. 5,6,7,8-Tetrahydrofolate:NAD+ oxidoreductase, EC 1.5.1.3
   2 NAD + Tetrahydrofolate <-> 2 NADH + 2 H+ + Folate  (cytosol)
   Genes: gvg:HMPREF0421_20548

11. Dihydrofolate:NADP+ oxidoreductase, EC 1.5.1.3
   NADP + Dihydrofolate <-> NADPH + H+ + Folate  (cytosol)
   Genes: gvg:HMPREF0421_20548

12. 5,6,7,8-Tetrahydrofolate:NAD+ oxidoreductase, EC 1.5.1.3
   NADH + H+ + Dihydrofolate <-> NAD + Tetrahydrofolate  (cytosol)
   Genes: gvg:HMPREF0421_20548

13. 10-Formyltetrahydrofolate:L-methionyl-tRNA N-formyltransferase, EC 2.1.2.9
   10-Formyltetrahydrofolate + L-Methionyl-tRNA <-> N-Formylmethionyl-tRNA + H+ + Tetrahydrofolate  (cytosol)
   Genes: gvg:HMPREF0421_20794 or tmr:Tmar_0918 or eat:EAT1b_2867

14. Formate--Tetrahydrofolate Ligase, EC 6.3.4.3
   ATP + Formate + Tetrahydrofolate <-> ADP + Phosphate + 10-Formyltetrahydrofolate  (cytosol)
   Genes: gvg:HMPREF0421_20275